Carbohydrates and related molecules in an organism or community that the file does not name
Subsystem of GCF_000349945.1 (allons42/eBiota), a genome-scale metabolic model of an organism or community that the file does not name. It holds 7 reactions and 2 genes.
The model file names no subsystems; reactions are grouped by the subsystem or pathway that their identifiers have in BiGG, VMH, KEGG or MetaCyc, so a group may be only a fragment of its pathway.

- H2O + NAD+ + Propanal => 2 H+ + NADH + Propionate (n-C3:0) in the cytosol. Aldehyde dehydrogenase  propanal  NAD, encoded by WP_015451682.1.
- H2O + NAD+ + Aminoacetaldehyde => Glycine + H+ + NADH in the cytosol. Aldehyde dehydrogenase  aminoacetaldehyde  NAD, encoded by WP_015451682.1.
- H2O + NAD+ + Hexanal => 2 H+ + Hexanoate (n-C6:0) + NADH in the cytosol. Aldehyde dehydrogenase  hexanal  NAD (EC 1.2.1.3, 1.2.1.36, 1.2.1.48), encoded by WP_015451682.1.
- 2-Methylcitrate <=> Methylisocitrate in the cytosol. Methyl cis aconitase, no gene assigned.
- 2 H2O + Dextrin => 2 D-Glucose in the cytosol. Maltodextrin glucosidase  dextrin, encoded by WP_015436290.1.
- H2O + Salicin 6-phosphate => D-Glucose 6-phosphate + 2 Hydroxymethyl phenol in the cytosol. Salicin 6 phosphate glucohydrolase (EC 3.2.1.86), no gene assigned.
- FADH2 [cytosol] + 2 H+ [extracellular space] + Menaquinone 7 [cytosol] => FAD [cytosol] + 2 H+ [cytosol] + Menaquinol 7 [cytosol]. Succinate dehydrogenase, no gene assigned.

Genes: WP_015451682.1, WP_015436290.1